Listeria_monocytogenes_SLCC_2540 (opencobra/cobratoolbox): Nucleotide salvage pathway
Organism: Listeria monocytogenes
4 reactions and 4 genes.

reaction | equation | compartment | EC | gene rule | PMID
adenine phosphoribosyltransferase | Adenine + 5-Phospho-alpha-D-ribose 1-diphosphate => AMP + Diphosphate | cytosol | 2.4.2.7, 2.4.2.8 | 879089.6.peg.1605 | -
guanine phosphoribosyltransferase | 5-Phospho-alpha-D-ribose 1-diphosphate + Guanine => Diphosphate + GMP | cytosol | 2.4.2.22, 2.4.2.7, 2.4.2.8 | 879089.6.peg.224 | -
hypoxanthine phosphoribosyltransferase (Hypoxanthine) | Hypoxanthine + 5-Phospho-alpha-D-ribose 1-diphosphate => Diphosphate + IMP | cytosol | 2.4.2.8 | 879089.6.peg.224 | -
uracil phosphoribosyltransferase | 5-Phospho-alpha-D-ribose 1-diphosphate + uracil => Diphosphate + UMP | cytosol | 2.4.2.9 | (879089.6.peg.2576 or 879089.6.peg.1922) and 879089.6.peg.1922 | -